One subsystem of Lactobacillus delbrueckii subsp. bulgaricus ND02 (Tjmoutinho/Lactobacillus), a genome-scale metabolic model of Lactobacillus delbrueckii subsp. bulgaricus ND02: 7 reactions and 5 genes.
The model file names no subsystems; reactions are grouped by the subsystem or pathway that their identifiers have in BiGG, VMH, KEGG or MetaCyc, so a group may be only a fragment of its pathway.

1. rxn04723, EC 1.2.1.-
   H2O + NAD + 3-Methylsalicylaldehyde <=> NADH + 2 H+ + 3-Methylsalicylate  (cytosol)
   Genes: 767455_._3_._peg_._1301

2. (2-naphthyl)methanol:NAD+ oxidoreductase, EC 1.1.1.1
   NAD + (2-Naphthyl)methanol <=> NADH + H+ + 2-Naphthaldehyde  (cytosol)
   Genes: 767455_._3_._peg_._1103 or 767455_._3_._peg_._1618 or 767455_._3_._peg_._838 or 767455_._3_._peg_._972

3. rxn04737, EC 1.2.1.-
   H2O + NAD + 2-Naphthaldehyde <=> NADH + 2 H+ + 2-Naphthoic acid  (cytosol)
   Genes: 767455_._3_._peg_._1301

4. salicylaldehyde:NAD+ oxidoreductase, EC 1.2.1.-, 1.2.1.65
   H2O + NAD + Salicylaldehyde <=> NADH + 2 H+ + SALC  (cytosol)
   Genes: 767455_._3_._peg_._1301

5. 1-hydroxymethylnaphthalene:NAD+ oxidoreductase, EC 1.1.1.1
   NAD + 1-Naphthalenemethanol <=> NADH + H+ + 1-Naphthaldehyde  (cytosol)
   Genes: 767455_._3_._peg_._1103 or 767455_._3_._peg_._1618 or 767455_._3_._peg_._838 or 767455_._3_._peg_._972

6. rxn04727, EC 1.2.1.-
   H2O + NAD + 1-Naphthaldehyde <=> NADH + 2 H+ + 1-Naphthoic acid  (cytosol)
   Genes: 767455_._3_._peg_._1301

7. rxn04744, EC 1.2.1.-
   H2O + NAD + 4-Hydroxymethylsalicylaldehyde <=> NADH + 2 H+ + 4-Hydroxymethylsalicylate  (cytosol)
   Genes: 767455_._3_._peg_._1301

Genes: 767455_._3_._peg_._1301, 767455_._3_._peg_._1103, 767455_._3_._peg_._1618, 767455_._3_._peg_._838, 767455_._3_._peg_._972

Subsystem: Naphthalene degradation